Model Exported from COBRA Toolbox (emilpaulitz/PCM): Water-water cycle (part 56 of 206)
Organism: an organism or community that the file does not name
4779 reactions and 70 genes.

1300. photosystem II, EC 1.10.3.9
   2 H2O, water [chloroplast] + 4 H+, proton [chloroplast] + 4 Photon [chloroplast] + 2 Plastoquinone-9 [chloroplast] + 0.00847227 prot_G00024 [chloroplast] + 0.00585607 prot_G00137 [chloroplast] + 0.00852701 prot_G00232 [chloroplast] + 0.0043989 prot_G00284 [chloroplast] + 0.00411388 prot_G00503 [chloroplast] + 0.00354605 prot_G00579 [chloroplast] + 0.00334461 prot_G00816 [chloroplast] + 0.00747528 prot_G01199 [chloroplast] + 0.0106338 prot_G01365 [chloroplast] + 0.0033811 prot_G01568 [chloroplast] + 0.0118793 prot_G01589 [chloroplast] + 0.0170967 prot_G01601 [chloroplast] + 0.0266649 prot_G01696 [chloroplast] + 0.0144323 prot_P56761 [chloroplast] + 0.00342562 prot_P56779 [chloroplast] + 0.00150243 prot_P56781 [chloroplast] + 0.0025454 prot_P56782 [chloroplast] + 0.00239724 prot_P56790 [chloroplast] + 0.00163125 prot_P60129 [chloroplast] + 0.00139477 prot_P61839 [chloroplast] + 0.00161446 prot_P62095 [chloroplast] + 0.00152104 prot_P62100 [chloroplast] + 0.00138054 prot_P62109 [chloroplast] + 0.00172321 prot_P62113 [chloroplast] => O2, oxygen [chloroplast] + 4 H+, proton [thylakoidLumen] + 2 Plastoquinol-9 [chloroplast]
   Genes: ATTanz_1_CG10300 and ATTanz_1_CG10590 and ATTanz_1_CG10940 and ATTanz_1_CG11030 and ATTanz_1_1G15490 and ATTanz_1_1G42390 and ATTanz_1_1G59910 and ATTanz_1_1G70640 and ATTanz_1_2G14190 and ATTanz_1_2G29960 and ATTanz_1_3G30260 and ATTanz_1_4G14150 and ATTanz_1_5G66040 and AtCg00070 and AtCg00080 and AtCg00220 and AtCg00270 and AtCg00300 and AtCg00550 and AtCg00560 and AtCg00570 and AtCg00580 and AtCg00690 and AtCg00700

1301. photosystem II, EC 1.10.3.9
   2 H2O, water [chloroplast] + 4 H+, proton [chloroplast] + 4 Photon [chloroplast] + 2 Plastoquinone-9 [chloroplast] + 0.00847227 prot_G00024 [chloroplast] + 0.00585607 prot_G00137 [chloroplast] + 0.00852701 prot_G00232 [chloroplast] + 0.0043989 prot_G00284 [chloroplast] + 0.00411388 prot_G00503 [chloroplast] + 0.00354605 prot_G00579 [chloroplast] + 0.00334461 prot_G00816 [chloroplast] + 0.00747528 prot_G01199 [chloroplast] + 0.0106338 prot_G01365 [chloroplast] + 0.0118793 prot_G01589 [chloroplast] + 0.0033811 prot_G01636 [chloroplast] + 0.0170967 prot_G01639 [chloroplast] + 0.0266649 prot_G01696 [chloroplast] + 0.0144323 prot_P56761 [chloroplast] + 0.00342562 prot_P56779 [chloroplast] + 0.00150243 prot_P56781 [chloroplast] + 0.0025454 prot_P56782 [chloroplast] + 0.00239724 prot_P56790 [chloroplast] + 0.00163125 prot_P60129 [chloroplast] + 0.00139477 prot_P61839 [chloroplast] + 0.00161446 prot_P62095 [chloroplast] + 0.00152104 prot_P62100 [chloroplast] + 0.00138054 prot_P62109 [chloroplast] + 0.00172321 prot_P62113 [chloroplast] => O2, oxygen [chloroplast] + 4 H+, proton [thylakoidLumen] + 2 Plastoquinol-9 [chloroplast]
   Genes: ATTanz_1_CG10300 and ATTanz_1_CG10590 and ATTanz_1_CG10930 and ATTanz_1_CG11040 and ATTanz_1_1G15490 and ATTanz_1_1G42390 and ATTanz_1_1G59910 and ATTanz_1_1G70640 and ATTanz_1_2G14190 and ATTanz_1_2G29960 and ATTanz_1_3G30260 and ATTanz_1_4G14150 and ATTanz_1_5G66040 and AtCg00070 and AtCg00080 and AtCg00220 and AtCg00270 and AtCg00300 and AtCg00550 and AtCg00560 and AtCg00570 and AtCg00580 and AtCg00690 and AtCg00700

1302. photosystem II, EC 1.10.3.9
   2 H2O, water [chloroplast] + 4 H+, proton [chloroplast] + 4 Photon [chloroplast] + 2 Plastoquinone-9 [chloroplast] + 0.00847227 prot_G00024 [chloroplast] + 0.00585607 prot_G00137 [chloroplast] + 0.00852701 prot_G00232 [chloroplast] + 0.0043989 prot_G00284 [chloroplast] + 0.00411388 prot_G00503 [chloroplast] + 0.00354605 prot_G00579 [chloroplast] + 0.00334461 prot_G00816 [chloroplast] + 0.00721216 prot_G01079 [chloroplast] + 0.0106338 prot_G01365 [chloroplast] + 0.0106965 prot_G01588 [chloroplast] + 0.0170967 prot_G01673 [chloroplast] + 0.0033811 prot_G01684 [chloroplast] + 0.0266649 prot_G01696 [chloroplast] + 0.0144323 prot_P56761 [chloroplast] + 0.00342562 prot_P56779 [chloroplast] + 0.00150243 prot_P56781 [chloroplast] + 0.0025454 prot_P56782 [chloroplast] + 0.00239724 prot_P56790 [chloroplast] + 0.00163125 prot_P60129 [chloroplast] + 0.00139477 prot_P61839 [chloroplast] + 0.00161446 prot_P62095 [chloroplast] + 0.00152104 prot_P62100 [chloroplast] + 0.00138054 prot_P62109 [chloroplast] + 0.00172321 prot_P62113 [chloroplast] => O2, oxygen [chloroplast] + 4 H+, proton [thylakoidLumen] + 2 Plastoquinol-9 [chloroplast]
   Genes: ATTanz_1_CG10360 and ATTanz_1_CG10590 and ATTanz_1_CG11250 and ATTanz_1_CG11570 and ATTanz_1_1G15490 and ATTanz_1_1G42390 and ATTanz_1_1G59910 and ATTanz_1_1G70640 and ATTanz_1_2G14190 and ATTanz_1_2G29960 and ATTanz_1_3G30260 and ATTanz_1_4G28350 and ATTanz_1_5G66040 and AtCg00070 and AtCg00080 and AtCg00220 and AtCg00270 and AtCg00300 and AtCg00550 and AtCg00560 and AtCg00570 and AtCg00580 and AtCg00690 and AtCg00700

1303. photosystem II, EC 1.10.3.9
   2 H2O, water [chloroplast] + 4 H+, proton [chloroplast] + 4 Photon [chloroplast] + 2 Plastoquinone-9 [chloroplast] + 0.00847227 prot_G00024 [chloroplast] + 0.00585607 prot_G00137 [chloroplast] + 0.00852701 prot_G00232 [chloroplast] + 0.0043989 prot_G00284 [chloroplast] + 0.00411388 prot_G00503 [chloroplast] + 0.00354605 prot_G00579 [chloroplast] + 0.00334461 prot_G00816 [chloroplast] + 0.00747528 prot_G01199 [chloroplast] + 0.0106338 prot_G01365 [chloroplast] + 0.0033811 prot_G01636 [chloroplast] + 0.0118793 prot_G01726 [chloroplast] + 0.0167511 prot_G01767 [chloroplast] + 0.014829 prot_G01779 [chloroplast] + 0.0144323 prot_P56761 [chloroplast] + 0.00342562 prot_P56779 [chloroplast] + 0.00150243 prot_P56781 [chloroplast] + 0.0025454 prot_P56782 [chloroplast] + 0.00239724 prot_P56790 [chloroplast] + 0.00163125 prot_P60129 [chloroplast] + 0.00139477 prot_P61839 [chloroplast] + 0.00161446 prot_P62095 [chloroplast] + 0.00152104 prot_P62100 [chloroplast] + 0.00138054 prot_P62109 [chloroplast] + 0.00172321 prot_P62113 [chloroplast] => O2, oxygen [chloroplast] + 4 H+, proton [thylakoidLumen] + 2 Plastoquinol-9 [chloroplast]
   Genes: ATTanz_1_CG10040 and ATTanz_1_CG10430 and ATTanz_1_CG11040 and ATTanz_1_CG11350 and ATTanz_1_1G15490 and ATTanz_1_1G42390 and ATTanz_1_1G59910 and ATTanz_1_1G70640 and ATTanz_1_2G14190 and ATTanz_1_2G29960 and ATTanz_1_3G30260 and ATTanz_1_4G14150 and ATTanz_1_5G66040 and AtCg00070 and AtCg00080 and AtCg00220 and AtCg00270 and AtCg00300 and AtCg00550 and AtCg00560 and AtCg00570 and AtCg00580 and AtCg00690 and AtCg00700

1304. photosystem II, EC 1.10.3.9
   2 H2O, water [chloroplast] + 4 H+, proton [chloroplast] + 4 Photon [chloroplast] + 2 Plastoquinone-9 [chloroplast] + 0.00847227 prot_G00024 [chloroplast] + 0.00585607 prot_G00137 [chloroplast] + 0.00852701 prot_G00232 [chloroplast] + 0.0043989 prot_G00284 [chloroplast] + 0.00411388 prot_G00503 [chloroplast] + 0.00354605 prot_G00579 [chloroplast] + 0.00334461 prot_G00816 [chloroplast] + 0.00747528 prot_G01199 [chloroplast] + 0.0106338 prot_G01365 [chloroplast] + 0.0170967 prot_G01601 [chloroplast] + 0.0118793 prot_G01726 [chloroplast] + 0.0033811 prot_G01765 [chloroplast] + 0.014829 prot_G01779 [chloroplast] + 0.0144323 prot_P56761 [chloroplast] + 0.00342562 prot_P56779 [chloroplast] + 0.00150243 prot_P56781 [chloroplast] + 0.0025454 prot_P56782 [chloroplast] + 0.00239724 prot_P56790 [chloroplast] + 0.00163125 prot_P60129 [chloroplast] + 0.00139477 prot_P61839 [chloroplast] + 0.00161446 prot_P62095 [chloroplast] + 0.00152104 prot_P62100 [chloroplast] + 0.00138054 prot_P62109 [chloroplast] + 0.00172321 prot_P62113 [chloroplast] => O2, oxygen [chloroplast] + 4 H+, proton [thylakoidLumen] + 2 Plastoquinol-9 [chloroplast]
   Genes: ATTanz_1_CG10040 and ATTanz_1_CG10430 and ATTanz_1_CG11030 and ATTanz_1_CG11360 and ATTanz_1_1G15490 and ATTanz_1_1G42390 and ATTanz_1_1G59910 and ATTanz_1_1G70640 and ATTanz_1_2G14190 and ATTanz_1_2G29960 and ATTanz_1_3G30260 and ATTanz_1_4G14150 and ATTanz_1_5G66040 and AtCg00070 and AtCg00080 and AtCg00220 and AtCg00270 and AtCg00300 and AtCg00550 and AtCg00560 and AtCg00570 and AtCg00580 and AtCg00690 and AtCg00700

1305. photosystem II, EC 1.10.3.9
   2 H2O, water [chloroplast] + 4 H+, proton [chloroplast] + 4 Photon [chloroplast] + 2 Plastoquinone-9 [chloroplast] + 0.00847227 prot_G00024 [chloroplast] + 0.00585607 prot_G00137 [chloroplast] + 0.00852701 prot_G00232 [chloroplast] + 0.0043989 prot_G00284 [chloroplast] + 0.00411388 prot_G00503 [chloroplast] + 0.00354605 prot_G00579 [chloroplast] + 0.00334461 prot_G00816 [chloroplast] + 0.00747528 prot_G01199 [chloroplast] + 0.0106338 prot_G01365 [chloroplast] + 0.0033811 prot_G01568 [chloroplast] + 0.0118793 prot_G01726 [chloroplast] + 0.0170967 prot_G01731 [chloroplast] + 0.014829 prot_G01779 [chloroplast] + 0.0144323 prot_P56761 [chloroplast] + 0.00342562 prot_P56779 [chloroplast] + 0.00150243 prot_P56781 [chloroplast] + 0.0025454 prot_P56782 [chloroplast] + 0.00239724 prot_P56790 [chloroplast] + 0.00163125 prot_P60129 [chloroplast] + 0.00139477 prot_P61839 [chloroplast] + 0.00161446 prot_P62095 [chloroplast] + 0.00152104 prot_P62100 [chloroplast] + 0.00138054 prot_P62109 [chloroplast] + 0.00172321 prot_P62113 [chloroplast] => O2, oxygen [chloroplast] + 4 H+, proton [thylakoidLumen] + 2 Plastoquinol-9 [chloroplast]
   Genes: ATTanz_1_CG10040 and ATTanz_1_CG10430 and ATTanz_1_CG10940 and ATTanz_1_CG11450 and ATTanz_1_1G15490 and ATTanz_1_1G42390 and ATTanz_1_1G59910 and ATTanz_1_1G70640 and ATTanz_1_2G14190 and ATTanz_1_2G29960 and ATTanz_1_3G30260 and ATTanz_1_4G14150 and ATTanz_1_5G66040 and AtCg00070 and AtCg00080 and AtCg00220 and AtCg00270 and AtCg00300 and AtCg00550 and AtCg00560 and AtCg00570 and AtCg00580 and AtCg00690 and AtCg00700

1306. photosystem II, EC 1.10.3.9
   2 H2O, water [chloroplast] + 4 H+, proton [chloroplast] + 4 Photon [chloroplast] + 2 Plastoquinone-9 [chloroplast] + 0.00847227 prot_G00024 [chloroplast] + 0.00585607 prot_G00137 [chloroplast] + 0.00852701 prot_G00232 [chloroplast] + 0.0043989 prot_G00284 [chloroplast] + 0.00411388 prot_G00503 [chloroplast] + 0.00354605 prot_G00579 [chloroplast] + 0.00334461 prot_G00816 [chloroplast] + 0.00747528 prot_G01199 [chloroplast] + 0.0106338 prot_G01365 [chloroplast] + 0.0170967 prot_G01639 [chloroplast] + 0.0033811 prot_G01722 [chloroplast] + 0.0118793 prot_G01726 [chloroplast] + 0.014829 prot_G01779 [chloroplast] + 0.0144323 prot_P56761 [chloroplast] + 0.00342562 prot_P56779 [chloroplast] + 0.00150243 prot_P56781 [chloroplast] + 0.0025454 prot_P56782 [chloroplast] + 0.00239724 prot_P56790 [chloroplast] + 0.00163125 prot_P60129 [chloroplast] + 0.00139477 prot_P61839 [chloroplast] + 0.00161446 prot_P62095 [chloroplast] + 0.00152104 prot_P62100 [chloroplast] + 0.00138054 prot_P62109 [chloroplast] + 0.00172321 prot_P62113 [chloroplast] => O2, oxygen [chloroplast] + 4 H+, proton [thylakoidLumen] + 2 Plastoquinol-9 [chloroplast]
   Genes: ATTanz_1_CG10040 and ATTanz_1_CG10430 and ATTanz_1_CG10930 and ATTanz_1_CG11460 and ATTanz_1_1G15490 and ATTanz_1_1G42390 and ATTanz_1_1G59910 and ATTanz_1_1G70640 and ATTanz_1_2G14190 and ATTanz_1_2G29960 and ATTanz_1_3G30260 and ATTanz_1_4G14150 and ATTanz_1_5G66040 and AtCg00070 and AtCg00080 and AtCg00220 and AtCg00270 and AtCg00300 and AtCg00550 and AtCg00560 and AtCg00570 and AtCg00580 and AtCg00690 and AtCg00700

1307. photosystem II, EC 1.10.3.9
   2 H2O, water [chloroplast] + 4 H+, proton [chloroplast] + 4 Photon [chloroplast] + 2 Plastoquinone-9 [chloroplast] + 0.00847227 prot_G00024 [chloroplast] + 0.00585607 prot_G00137 [chloroplast] + 0.00852701 prot_G00232 [chloroplast] + 0.0043989 prot_G00284 [chloroplast] + 0.00411388 prot_G00503 [chloroplast] + 0.00354605 prot_G00579 [chloroplast] + 0.00334461 prot_G00816 [chloroplast] + 0.00747528 prot_G01199 [chloroplast] + 0.0106338 prot_G01365 [chloroplast] + 0.0162694 prot_G01576 [chloroplast] + 0.0106965 prot_G01588 [chloroplast] + 0.0266649 prot_G01619 [chloroplast] + 0.0033811 prot_G01664 [chloroplast] + 0.0144323 prot_P56761 [chloroplast] + 0.00342562 prot_P56779 [chloroplast] + 0.00150243 prot_P56781 [chloroplast] + 0.0025454 prot_P56782 [chloroplast] + 0.00239724 prot_P56790 [chloroplast] + 0.00163125 prot_P60129 [chloroplast] + 0.00139477 prot_P61839 [chloroplast] + 0.00161446 prot_P62095 [chloroplast] + 0.00152104 prot_P62100 [chloroplast] + 0.00138054 prot_P62109 [chloroplast] + 0.00172321 prot_P62113 [chloroplast] => O2, oxygen [chloroplast] + 4 H+, proton [thylakoidLumen] + 2 Plastoquinol-9 [chloroplast]
   Genes: ATTanz_1_CG10360 and ATTanz_1_CG10500 and ATTanz_1_CG10730 and ATTanz_1_CG11260 and ATTanz_1_1G15490 and ATTanz_1_1G42390 and ATTanz_1_1G59910 and ATTanz_1_1G70640 and ATTanz_1_2G14190 and ATTanz_1_2G29960 and ATTanz_1_3G30260 and ATTanz_1_4G14150 and ATTanz_1_5G66040 and AtCg00070 and AtCg00080 and AtCg00220 and AtCg00270 and AtCg00300 and AtCg00550 and AtCg00560 and AtCg00570 and AtCg00580 and AtCg00690 and AtCg00700

1308. photosystem II, EC 1.10.3.9
   2 H2O, water [chloroplast] + 4 H+, proton [chloroplast] + 4 Photon [chloroplast] + 2 Plastoquinone-9 [chloroplast] + 0.00847227 prot_G00024 [chloroplast] + 0.00585607 prot_G00137 [chloroplast] + 0.00852701 prot_G00232 [chloroplast] + 0.0043989 prot_G00284 [chloroplast] + 0.00411388 prot_G00503 [chloroplast] + 0.00354605 prot_G00579 [chloroplast] + 0.00334461 prot_G00816 [chloroplast] + 0.00747528 prot_G01199 [chloroplast] + 0.0106338 prot_G01365 [chloroplast] + 0.0170967 prot_G01601 [chloroplast] + 0.0033811 prot_G01636 [chloroplast] + 0.0266649 prot_G01696 [chloroplast] + 0.0118793 prot_G01706 [chloroplast] + 0.0144323 prot_P56761 [chloroplast] + 0.00342562 prot_P56779 [chloroplast] + 0.00150243 prot_P56781 [chloroplast] + 0.0025454 prot_P56782 [chloroplast] + 0.00239724 prot_P56790 [chloroplast] + 0.00163125 prot_P60129 [chloroplast] + 0.00139477 prot_P61839 [chloroplast] + 0.00161446 prot_P62095 [chloroplast] + 0.00152104 prot_P62100 [chloroplast] + 0.00138054 prot_P62109 [chloroplast] + 0.00172321 prot_P62113 [chloroplast] => O2, oxygen [chloroplast] + 4 H+, proton [thylakoidLumen] + 2 Plastoquinol-9 [chloroplast]
   Genes: ATTanz_1_CG10190 and ATTanz_1_CG10590 and ATTanz_1_CG11030 and ATTanz_1_CG11040 and ATTanz_1_1G15490 and ATTanz_1_1G42390 and ATTanz_1_1G59910 and ATTanz_1_1G70640 and ATTanz_1_2G14190 and ATTanz_1_2G29960 and ATTanz_1_3G30260 and ATTanz_1_4G14150 and ATTanz_1_5G66040 and AtCg00070 and AtCg00080 and AtCg00220 and AtCg00270 and AtCg00300 and AtCg00550 and AtCg00560 and AtCg00570 and AtCg00580 and AtCg00690 and AtCg00700

1309. photosystem II, EC 1.10.3.9
   2 H2O, water [chloroplast] + 4 H+, proton [chloroplast] + 4 Photon [chloroplast] + 2 Plastoquinone-9 [chloroplast] + 0.00847227 prot_G00024 [chloroplast] + 0.00585607 prot_G00137 [chloroplast] + 0.00852701 prot_G00232 [chloroplast] + 0.0043989 prot_G00284 [chloroplast] + 0.00411388 prot_G00503 [chloroplast] + 0.00354605 prot_G00579 [chloroplast] + 0.00334461 prot_G00816 [chloroplast] + 0.00747528 prot_G01199 [chloroplast] + 0.0106338 prot_G01365 [chloroplast] + 0.0118793 prot_G01575 [chloroplast] + 0.0170967 prot_G01717 [chloroplast] + 0.0033811 prot_G01740 [chloroplast] + 0.014829 prot_G01779 [chloroplast] + 0.0144323 prot_P56761 [chloroplast] + 0.00342562 prot_P56779 [chloroplast] + 0.00150243 prot_P56781 [chloroplast] + 0.0025454 prot_P56782 [chloroplast] + 0.00239724 prot_P56790 [chloroplast] + 0.00163125 prot_P60129 [chloroplast] + 0.00139477 prot_P61839 [chloroplast] + 0.00161446 prot_P62095 [chloroplast] + 0.00152104 prot_P62100 [chloroplast] + 0.00138054 prot_P62109 [chloroplast] + 0.00172321 prot_P62113 [chloroplast] => O2, oxygen [chloroplast] + 4 H+, proton [thylakoidLumen] + 2 Plastoquinol-9 [chloroplast]
   Genes: ATTanz_1_CG10110 and ATTanz_1_CG10430 and ATTanz_1_CG11150 and ATTanz_1_CG11160 and ATTanz_1_1G15490 and ATTanz_1_1G42390 and ATTanz_1_1G59910 and ATTanz_1_1G70640 and ATTanz_1_2G14190 and ATTanz_1_2G29960 and ATTanz_1_3G30260 and ATTanz_1_4G14150 and ATTanz_1_5G66040 and AtCg00070 and AtCg00080 and AtCg00220 and AtCg00270 and AtCg00300 and AtCg00550 and AtCg00560 and AtCg00570 and AtCg00580 and AtCg00690 and AtCg00700

1310. photosystem II, EC 1.10.3.9
   2 H2O, water [chloroplast] + 4 H+, proton [chloroplast] + 4 Photon [chloroplast] + 2 Plastoquinone-9 [chloroplast] + 0.00847227 prot_G00024 [chloroplast] + 0.00585607 prot_G00137 [chloroplast] + 0.00852701 prot_G00232 [chloroplast] + 0.0043989 prot_G00284 [chloroplast] + 0.00411388 prot_G00503 [chloroplast] + 0.00354605 prot_G00579 [chloroplast] + 0.00334461 prot_G00816 [chloroplast] + 0.00747528 prot_G01199 [chloroplast] + 0.0106338 prot_G01365 [chloroplast] + 0.0266649 prot_G01619 [chloroplast] + 0.0170967 prot_G01717 [chloroplast] + 0.0118793 prot_G01726 [chloroplast] + 0.0033811 prot_G01740 [chloroplast] + 0.0144323 prot_P56761 [chloroplast] + 0.00342562 prot_P56779 [chloroplast] + 0.00150243 prot_P56781 [chloroplast] + 0.0025454 prot_P56782 [chloroplast] + 0.00239724 prot_P56790 [chloroplast] + 0.00163125 prot_P60129 [chloroplast] + 0.00139477 prot_P61839 [chloroplast] + 0.00161446 prot_P62095 [chloroplast] + 0.00152104 prot_P62100 [chloroplast] + 0.00138054 prot_P62109 [chloroplast] + 0.00172321 prot_P62113 [chloroplast] => O2, oxygen [chloroplast] + 4 H+, proton [thylakoidLumen] + 2 Plastoquinol-9 [chloroplast]
   Genes: ATTanz_1_CG10040 and ATTanz_1_CG10500 and ATTanz_1_CG11150 and ATTanz_1_CG11160 and ATTanz_1_1G15490 and ATTanz_1_1G42390 and ATTanz_1_1G59910 and ATTanz_1_1G70640 and ATTanz_1_2G14190 and ATTanz_1_2G29960 and ATTanz_1_3G30260 and ATTanz_1_4G14150 and ATTanz_1_5G66040 and AtCg00070 and AtCg00080 and AtCg00220 and AtCg00270 and AtCg00300 and AtCg00550 and AtCg00560 and AtCg00570 and AtCg00580 and AtCg00690 and AtCg00700

1311. photosystem II, EC 1.10.3.9
   2 H2O, water [chloroplast] + 4 H+, proton [chloroplast] + 4 Photon [chloroplast] + 2 Plastoquinone-9 [chloroplast] + 0.00847227 prot_G00024 [chloroplast] + 0.00585607 prot_G00137 [chloroplast] + 0.00852701 prot_G00232 [chloroplast] + 0.0043989 prot_G00284 [chloroplast] + 0.00411388 prot_G00503 [chloroplast] + 0.00354605 prot_G00579 [chloroplast] + 0.00334461 prot_G00816 [chloroplast] + 0.00747528 prot_G01199 [chloroplast] + 0.0106338 prot_G01365 [chloroplast] + 0.0162694 prot_G01576 [chloroplast] + 0.0106965 prot_G01588 [chloroplast] + 0.0266649 prot_G01696 [chloroplast] + 0.0033811 prot_G01740 [chloroplast] + 0.0144323 prot_P56761 [chloroplast] + 0.00342562 prot_P56779 [chloroplast] + 0.00150243 prot_P56781 [chloroplast] + 0.0025454 prot_P56782 [chloroplast] + 0.00239724 prot_P56790 [chloroplast] + 0.00163125 prot_P60129 [chloroplast] + 0.00139477 prot_P61839 [chloroplast] + 0.00161446 prot_P62095 [chloroplast] + 0.00152104 prot_P62100 [chloroplast] + 0.00138054 prot_P62109 [chloroplast] + 0.00172321 prot_P62113 [chloroplast] => O2, oxygen [chloroplast] + 4 H+, proton [thylakoidLumen] + 2 Plastoquinol-9 [chloroplast]
   Genes: ATTanz_1_CG10360 and ATTanz_1_CG10590 and ATTanz_1_CG10730 and ATTanz_1_CG11160 and ATTanz_1_1G15490 and ATTanz_1_1G42390 and ATTanz_1_1G59910 and ATTanz_1_1G70640 and ATTanz_1_2G14190 and ATTanz_1_2G29960 and ATTanz_1_3G30260 and ATTanz_1_4G14150 and ATTanz_1_5G66040 and AtCg00070 and AtCg00080 and AtCg00220 and AtCg00270 and AtCg00300 and AtCg00550 and AtCg00560 and AtCg00570 and AtCg00580 and AtCg00690 and AtCg00700

1312. photosystem II, EC 1.10.3.9
   2 H2O, water [chloroplast] + 4 H+, proton [chloroplast] + 4 Photon [chloroplast] + 2 Plastoquinone-9 [chloroplast] + 0.00847227 prot_G00024 [chloroplast] + 0.00585607 prot_G00137 [chloroplast] + 0.00852701 prot_G00232 [chloroplast] + 0.0043989 prot_G00284 [chloroplast] + 0.00411388 prot_G00503 [chloroplast] + 0.00354605 prot_G00579 [chloroplast] + 0.00334461 prot_G00816 [chloroplast] + 0.00747528 prot_G01199 [chloroplast] + 0.0106338 prot_G01365 [chloroplast] + 0.0118793 prot_G01575 [chloroplast] + 0.0033811 prot_G01636 [chloroplast] + 0.0266649 prot_G01698 [chloroplast] + 0.0170967 prot_G01717 [chloroplast] + 0.0144323 prot_P56761 [chloroplast] + 0.00342562 prot_P56779 [chloroplast] + 0.00150243 prot_P56781 [chloroplast] + 0.0025454 prot_P56782 [chloroplast] + 0.00239724 prot_P56790 [chloroplast] + 0.00163125 prot_P60129 [chloroplast] + 0.00139477 prot_P61839 [chloroplast] + 0.00161446 prot_P62095 [chloroplast] + 0.00152104 prot_P62100 [chloroplast] + 0.00138054 prot_P62109 [chloroplast] + 0.00172321 prot_P62113 [chloroplast] => O2, oxygen [chloroplast] + 4 H+, proton [thylakoidLumen] + 2 Plastoquinol-9 [chloroplast]
   Genes: ATTanz_1_CG10110 and ATTanz_1_CG10540 and ATTanz_1_CG11040 and ATTanz_1_CG11150 and ATTanz_1_1G15490 and ATTanz_1_1G42390 and ATTanz_1_1G59910 and ATTanz_1_1G70640 and ATTanz_1_2G14190 and ATTanz_1_2G29960 and ATTanz_1_3G30260 and ATTanz_1_4G14150 and ATTanz_1_5G66040 and AtCg00070 and AtCg00080 and AtCg00220 and AtCg00270 and AtCg00300 and AtCg00550 and AtCg00560 and AtCg00570 and AtCg00580 and AtCg00690 and AtCg00700

1313. photosystem II, EC 1.10.3.9
   2 H2O, water [chloroplast] + 4 H+, proton [chloroplast] + 4 Photon [chloroplast] + 2 Plastoquinone-9 [chloroplast] + 0.00847227 prot_G00024 [chloroplast] + 0.00585607 prot_G00137 [chloroplast] + 0.00852701 prot_G00232 [chloroplast] + 0.0043989 prot_G00284 [chloroplast] + 0.00411388 prot_G00503 [chloroplast] + 0.00354605 prot_G00579 [chloroplast] + 0.00334461 prot_G00816 [chloroplast] + 0.00721216 prot_G01079 [chloroplast] + 0.0106338 prot_G01365 [chloroplast] + 0.0106965 prot_G01588 [chloroplast] + 0.0266649 prot_G01619 [chloroplast] + 0.0033811 prot_G01722 [chloroplast] + 0.0170967 prot_G01731 [chloroplast] + 0.0144323 prot_P56761 [chloroplast] + 0.00342562 prot_P56779 [chloroplast] + 0.00150243 prot_P56781 [chloroplast] + 0.0025454 prot_P56782 [chloroplast] + 0.00239724 prot_P56790 [chloroplast] + 0.00163125 prot_P60129 [chloroplast] + 0.00139477 prot_P61839 [chloroplast] + 0.00161446 prot_P62095 [chloroplast] + 0.00152104 prot_P62100 [chloroplast] + 0.00138054 prot_P62109 [chloroplast] + 0.00172321 prot_P62113 [chloroplast] => O2, oxygen [chloroplast] + 4 H+, proton [thylakoidLumen] + 2 Plastoquinol-9 [chloroplast]
   Genes: ATTanz_1_CG10360 and ATTanz_1_CG10500 and ATTanz_1_CG11450 and ATTanz_1_CG11460 and ATTanz_1_1G15490 and ATTanz_1_1G42390 and ATTanz_1_1G59910 and ATTanz_1_1G70640 and ATTanz_1_2G14190 and ATTanz_1_2G29960 and ATTanz_1_3G30260 and ATTanz_1_4G28350 and ATTanz_1_5G66040 and AtCg00070 and AtCg00080 and AtCg00220 and AtCg00270 and AtCg00300 and AtCg00550 and AtCg00560 and AtCg00570 and AtCg00580 and AtCg00690 and AtCg00700

1314. photosystem II, EC 1.10.3.9
   2 H2O, water [chloroplast] + 4 H+, proton [chloroplast] + 4 Photon [chloroplast] + 2 Plastoquinone-9 [chloroplast] + 0.00847227 prot_G00024 [chloroplast] + 0.00585607 prot_G00137 [chloroplast] + 0.00852701 prot_G00232 [chloroplast] + 0.0043989 prot_G00284 [chloroplast] + 0.00411388 prot_G00503 [chloroplast] + 0.00354605 prot_G00579 [chloroplast] + 0.00334461 prot_G00816 [chloroplast] + 0.00747528 prot_G01199 [chloroplast] + 0.0106338 prot_G01365 [chloroplast] + 0.0118793 prot_G01575 [chloroplast] + 0.0170967 prot_G01601 [chloroplast] + 0.0266649 prot_G01698 [chloroplast] + 0.0033811 prot_G01740 [chloroplast] + 0.0144323 prot_P56761 [chloroplast] + 0.00342562 prot_P56779 [chloroplast] + 0.00150243 prot_P56781 [chloroplast] + 0.0025454 prot_P56782 [chloroplast] + 0.00239724 prot_P56790 [chloroplast] + 0.00163125 prot_P60129 [chloroplast] + 0.00139477 prot_P61839 [chloroplast] + 0.00161446 prot_P62095 [chloroplast] + 0.00152104 prot_P62100 [chloroplast] + 0.00138054 prot_P62109 [chloroplast] + 0.00172321 prot_P62113 [chloroplast] => O2, oxygen [chloroplast] + 4 H+, proton [thylakoidLumen] + 2 Plastoquinol-9 [chloroplast]
   Genes: ATTanz_1_CG10110 and ATTanz_1_CG10540 and ATTanz_1_CG11030 and ATTanz_1_CG11160 and ATTanz_1_1G15490 and ATTanz_1_1G42390 and ATTanz_1_1G59910 and ATTanz_1_1G70640 and ATTanz_1_2G14190 and ATTanz_1_2G29960 and ATTanz_1_3G30260 and ATTanz_1_4G14150 and ATTanz_1_5G66040 and AtCg00070 and AtCg00080 and AtCg00220 and AtCg00270 and AtCg00300 and AtCg00550 and AtCg00560 and AtCg00570 and AtCg00580 and AtCg00690 and AtCg00700

1315. photosystem II, EC 1.10.3.9
   2 H2O, water [chloroplast] + 4 H+, proton [chloroplast] + 4 Photon [chloroplast] + 2 Plastoquinone-9 [chloroplast] + 0.00847227 prot_G00024 [chloroplast] + 0.00585607 prot_G00137 [chloroplast] + 0.00852701 prot_G00232 [chloroplast] + 0.0043989 prot_G00284 [chloroplast] + 0.00411388 prot_G00503 [chloroplast] + 0.00354605 prot_G00579 [chloroplast] + 0.00334461 prot_G00816 [chloroplast] + 0.00747528 prot_G01199 [chloroplast] + 0.0106338 prot_G01365 [chloroplast] + 0.0033811 prot_G01568 [chloroplast] + 0.0118793 prot_G01575 [chloroplast] + 0.0170967 prot_G01673 [chloroplast] + 0.0266649 prot_G01698 [chloroplast] + 0.0144323 prot_P56761 [chloroplast] + 0.00342562 prot_P56779 [chloroplast] + 0.00150243 prot_P56781 [chloroplast] + 0.0025454 prot_P56782 [chloroplast] + 0.00239724 prot_P56790 [chloroplast] + 0.00163125 prot_P60129 [chloroplast] + 0.00139477 prot_P61839 [chloroplast] + 0.00161446 prot_P62095 [chloroplast] + 0.00152104 prot_P62100 [chloroplast] + 0.00138054 prot_P62109 [chloroplast] + 0.00172321 prot_P62113 [chloroplast] => O2, oxygen [chloroplast] + 4 H+, proton [thylakoidLumen] + 2 Plastoquinol-9 [chloroplast]
   Genes: ATTanz_1_CG10110 and ATTanz_1_CG10540 and ATTanz_1_CG10940 and ATTanz_1_CG11250 and ATTanz_1_1G15490 and ATTanz_1_1G42390 and ATTanz_1_1G59910 and ATTanz_1_1G70640 and ATTanz_1_2G14190 and ATTanz_1_2G29960 and ATTanz_1_3G30260 and ATTanz_1_4G14150 and ATTanz_1_5G66040 and AtCg00070 and AtCg00080 and AtCg00220 and AtCg00270 and AtCg00300 and AtCg00550 and AtCg00560 and AtCg00570 and AtCg00580 and AtCg00690 and AtCg00700

1316. photosystem II, EC 1.10.3.9
   2 H2O, water [chloroplast] + 4 H+, proton [chloroplast] + 4 Photon [chloroplast] + 2 Plastoquinone-9 [chloroplast] + 0.00847227 prot_G00024 [chloroplast] + 0.00585607 prot_G00137 [chloroplast] + 0.00852701 prot_G00232 [chloroplast] + 0.0043989 prot_G00284 [chloroplast] + 0.00411388 prot_G00503 [chloroplast] + 0.00354605 prot_G00579 [chloroplast] + 0.00334461 prot_G00816 [chloroplast] + 0.00747528 prot_G01199 [chloroplast] + 0.0106338 prot_G01365 [chloroplast] + 0.0118793 prot_G01575 [chloroplast] + 0.0170967 prot_G01639 [chloroplast] + 0.0033811 prot_G01664 [chloroplast] + 0.0266649 prot_G01698 [chloroplast] + 0.0144323 prot_P56761 [chloroplast] + 0.00342562 prot_P56779 [chloroplast] + 0.00150243 prot_P56781 [chloroplast] + 0.0025454 prot_P56782 [chloroplast] + 0.00239724 prot_P56790 [chloroplast] + 0.00163125 prot_P60129 [chloroplast] + 0.00139477 prot_P61839 [chloroplast] + 0.00161446 prot_P62095 [chloroplast] + 0.00152104 prot_P62100 [chloroplast] + 0.00138054 prot_P62109 [chloroplast] + 0.00172321 prot_P62113 [chloroplast] => O2, oxygen [chloroplast] + 4 H+, proton [thylakoidLumen] + 2 Plastoquinol-9 [chloroplast]
   Genes: ATTanz_1_CG10110 and ATTanz_1_CG10540 and ATTanz_1_CG10930 and ATTanz_1_CG11260 and ATTanz_1_1G15490 and ATTanz_1_1G42390 and ATTanz_1_1G59910 and ATTanz_1_1G70640 and ATTanz_1_2G14190 and ATTanz_1_2G29960 and ATTanz_1_3G30260 and ATTanz_1_4G14150 and ATTanz_1_5G66040 and AtCg00070 and AtCg00080 and AtCg00220 and AtCg00270 and AtCg00300 and AtCg00550 and AtCg00560 and AtCg00570 and AtCg00580 and AtCg00690 and AtCg00700

1317. photosystem II, EC 1.10.3.9
   2 H2O, water [chloroplast] + 4 H+, proton [chloroplast] + 4 Photon [chloroplast] + 2 Plastoquinone-9 [chloroplast] + 0.00847227 prot_G00024 [chloroplast] + 0.00585607 prot_G00137 [chloroplast] + 0.00852701 prot_G00232 [chloroplast] + 0.0043989 prot_G00284 [chloroplast] + 0.00411388 prot_G00503 [chloroplast] + 0.00354605 prot_G00579 [chloroplast] + 0.00334461 prot_G00816 [chloroplast] + 0.00747528 prot_G01199 [chloroplast] + 0.0106338 prot_G01365 [chloroplast] + 0.0118793 prot_G01575 [chloroplast] + 0.0162694 prot_G01576 [chloroplast] + 0.0266649 prot_G01698 [chloroplast] + 0.0033811 prot_G01722 [chloroplast] + 0.0144323 prot_P56761 [chloroplast] + 0.00342562 prot_P56779 [chloroplast] + 0.00150243 prot_P56781 [chloroplast] + 0.0025454 prot_P56782 [chloroplast] + 0.00239724 prot_P56790 [chloroplast] + 0.00163125 prot_P60129 [chloroplast] + 0.00139477 prot_P61839 [chloroplast] + 0.00161446 prot_P62095 [chloroplast] + 0.00152104 prot_P62100 [chloroplast] + 0.00138054 prot_P62109 [chloroplast] + 0.00172321 prot_P62113 [chloroplast] => O2, oxygen [chloroplast] + 4 H+, proton [thylakoidLumen] + 2 Plastoquinol-9 [chloroplast]
   Genes: ATTanz_1_CG10110 and ATTanz_1_CG10540 and ATTanz_1_CG10730 and ATTanz_1_CG11460 and ATTanz_1_1G15490 and ATTanz_1_1G42390 and ATTanz_1_1G59910 and ATTanz_1_1G70640 and ATTanz_1_2G14190 and ATTanz_1_2G29960 and ATTanz_1_3G30260 and ATTanz_1_4G14150 and ATTanz_1_5G66040 and AtCg00070 and AtCg00080 and AtCg00220 and AtCg00270 and AtCg00300 and AtCg00550 and AtCg00560 and AtCg00570 and AtCg00580 and AtCg00690 and AtCg00700

1318. photosystem II, EC 1.10.3.9
   2 H2O, water [chloroplast] + 4 H+, proton [chloroplast] + 4 Photon [chloroplast] + 2 Plastoquinone-9 [chloroplast] + 0.00847227 prot_G00024 [chloroplast] + 0.00585607 prot_G00137 [chloroplast] + 0.00852701 prot_G00232 [chloroplast] + 0.0043989 prot_G00284 [chloroplast] + 0.00411388 prot_G00503 [chloroplast] + 0.00354605 prot_G00579 [chloroplast] + 0.00334461 prot_G00816 [chloroplast] + 0.00747528 prot_G01199 [chloroplast] + 0.0106338 prot_G01365 [chloroplast] + 0.0118793 prot_G01575 [chloroplast] + 0.0162694 prot_G01576 [chloroplast] + 0.0033811 prot_G01684 [chloroplast] + 0.014829 prot_G01779 [chloroplast] + 0.0144323 prot_P56761 [chloroplast] + 0.00342562 prot_P56779 [chloroplast] + 0.00150243 prot_P56781 [chloroplast] + 0.0025454 prot_P56782 [chloroplast] + 0.00239724 prot_P56790 [chloroplast] + 0.00163125 prot_P60129 [chloroplast] + 0.00139477 prot_P61839 [chloroplast] + 0.00161446 prot_P62095 [chloroplast] + 0.00152104 prot_P62100 [chloroplast] + 0.00138054 prot_P62109 [chloroplast] + 0.00172321 prot_P62113 [chloroplast] => O2, oxygen [chloroplast] + 4 H+, proton [thylakoidLumen] + 2 Plastoquinol-9 [chloroplast]
   Genes: ATTanz_1_CG10110 and ATTanz_1_CG10430 and ATTanz_1_CG10730 and ATTanz_1_CG11570 and ATTanz_1_1G15490 and ATTanz_1_1G42390 and ATTanz_1_1G59910 and ATTanz_1_1G70640 and ATTanz_1_2G14190 and ATTanz_1_2G29960 and ATTanz_1_3G30260 and ATTanz_1_4G14150 and ATTanz_1_5G66040 and AtCg00070 and AtCg00080 and AtCg00220 and AtCg00270 and AtCg00300 and AtCg00550 and AtCg00560 and AtCg00570 and AtCg00580 and AtCg00690 and AtCg00700

1319. photosystem II, EC 1.10.3.9
   2 H2O, water [chloroplast] + 4 H+, proton [chloroplast] + 4 Photon [chloroplast] + 2 Plastoquinone-9 [chloroplast] + 0.00847227 prot_G00024 [chloroplast] + 0.00585607 prot_G00137 [chloroplast] + 0.00852701 prot_G00232 [chloroplast] + 0.0043989 prot_G00284 [chloroplast] + 0.00411388 prot_G00503 [chloroplast] + 0.00354605 prot_G00579 [chloroplast] + 0.00334461 prot_G00816 [chloroplast] + 0.00747528 prot_G01199 [chloroplast] + 0.0106338 prot_G01365 [chloroplast] + 0.0162694 prot_G01576 [chloroplast] + 0.0266649 prot_G01619 [chloroplast] + 0.0033811 prot_G01684 [chloroplast] + 0.0118793 prot_G01726 [chloroplast] + 0.0144323 prot_P56761 [chloroplast] + 0.00342562 prot_P56779 [chloroplast] + 0.00150243 prot_P56781 [chloroplast] + 0.0025454 prot_P56782 [chloroplast] + 0.00239724 prot_P56790 [chloroplast] + 0.00163125 prot_P60129 [chloroplast] + 0.00139477 prot_P61839 [chloroplast] + 0.00161446 prot_P62095 [chloroplast] + 0.00152104 prot_P62100 [chloroplast] + 0.00138054 prot_P62109 [chloroplast] + 0.00172321 prot_P62113 [chloroplast] => O2, oxygen [chloroplast] + 4 H+, proton [thylakoidLumen] + 2 Plastoquinol-9 [chloroplast]
   Genes: ATTanz_1_CG10040 and ATTanz_1_CG10500 and ATTanz_1_CG10730 and ATTanz_1_CG11570 and ATTanz_1_1G15490 and ATTanz_1_1G42390 and ATTanz_1_1G59910 and ATTanz_1_1G70640 and ATTanz_1_2G14190 and ATTanz_1_2G29960 and ATTanz_1_3G30260 and ATTanz_1_4G14150 and ATTanz_1_5G66040 and AtCg00070 and AtCg00080 and AtCg00220 and AtCg00270 and AtCg00300 and AtCg00550 and AtCg00560 and AtCg00570 and AtCg00580 and AtCg00690 and AtCg00700

1320. photosystem II, EC 1.10.3.9
   2 H2O, water [chloroplast] + 4 H+, proton [chloroplast] + 4 Photon [chloroplast] + 2 Plastoquinone-9 [chloroplast] + 0.00847227 prot_G00024 [chloroplast] + 0.00585607 prot_G00137 [chloroplast] + 0.00852701 prot_G00232 [chloroplast] + 0.0043989 prot_G00284 [chloroplast] + 0.00411388 prot_G00503 [chloroplast] + 0.00354605 prot_G00579 [chloroplast] + 0.00334461 prot_G00816 [chloroplast] + 0.00747528 prot_G01199 [chloroplast] + 0.0106338 prot_G01365 [chloroplast] + 0.0033811 prot_G01568 [chloroplast] + 0.0106965 prot_G01588 [chloroplast] + 0.0170967 prot_G01601 [chloroplast] + 0.0266649 prot_G01619 [chloroplast] + 0.0144323 prot_P56761 [chloroplast] + 0.00342562 prot_P56779 [chloroplast] + 0.00150243 prot_P56781 [chloroplast] + 0.0025454 prot_P56782 [chloroplast] + 0.00239724 prot_P56790 [chloroplast] + 0.00163125 prot_P60129 [chloroplast] + 0.00139477 prot_P61839 [chloroplast] + 0.00161446 prot_P62095 [chloroplast] + 0.00152104 prot_P62100 [chloroplast] + 0.00138054 prot_P62109 [chloroplast] + 0.00172321 prot_P62113 [chloroplast] => O2, oxygen [chloroplast] + 4 H+, proton [thylakoidLumen] + 2 Plastoquinol-9 [chloroplast]
   Genes: ATTanz_1_CG10360 and ATTanz_1_CG10500 and ATTanz_1_CG10940 and ATTanz_1_CG11030 and ATTanz_1_1G15490 and ATTanz_1_1G42390 and ATTanz_1_1G59910 and ATTanz_1_1G70640 and ATTanz_1_2G14190 and ATTanz_1_2G29960 and ATTanz_1_3G30260 and ATTanz_1_4G14150 and ATTanz_1_5G66040 and AtCg00070 and AtCg00080 and AtCg00220 and AtCg00270 and AtCg00300 and AtCg00550 and AtCg00560 and AtCg00570 and AtCg00580 and AtCg00690 and AtCg00700

1321. photosystem II, EC 1.10.3.9
   2 H2O, water [chloroplast] + 4 H+, proton [chloroplast] + 4 Photon [chloroplast] + 2 Plastoquinone-9 [chloroplast] + 0.00847227 prot_G00024 [chloroplast] + 0.00585607 prot_G00137 [chloroplast] + 0.00852701 prot_G00232 [chloroplast] + 0.0043989 prot_G00284 [chloroplast] + 0.00411388 prot_G00503 [chloroplast] + 0.00354605 prot_G00579 [chloroplast] + 0.00334461 prot_G00816 [chloroplast] + 0.00747528 prot_G01199 [chloroplast] + 0.0106338 prot_G01365 [chloroplast] + 0.0106965 prot_G01588 [chloroplast] + 0.0266649 prot_G01619 [chloroplast] + 0.0033811 prot_G01636 [chloroplast] + 0.0170967 prot_G01639 [chloroplast] + 0.0144323 prot_P56761 [chloroplast] + 0.00342562 prot_P56779 [chloroplast] + 0.00150243 prot_P56781 [chloroplast] + 0.0025454 prot_P56782 [chloroplast] + 0.00239724 prot_P56790 [chloroplast] + 0.00163125 prot_P60129 [chloroplast] + 0.00139477 prot_P61839 [chloroplast] + 0.00161446 prot_P62095 [chloroplast] + 0.00152104 prot_P62100 [chloroplast] + 0.00138054 prot_P62109 [chloroplast] + 0.00172321 prot_P62113 [chloroplast] => O2, oxygen [chloroplast] + 4 H+, proton [thylakoidLumen] + 2 Plastoquinol-9 [chloroplast]
   Genes: ATTanz_1_CG10360 and ATTanz_1_CG10500 and ATTanz_1_CG10930 and ATTanz_1_CG11040 and ATTanz_1_1G15490 and ATTanz_1_1G42390 and ATTanz_1_1G59910 and ATTanz_1_1G70640 and ATTanz_1_2G14190 and ATTanz_1_2G29960 and ATTanz_1_3G30260 and ATTanz_1_4G14150 and ATTanz_1_5G66040 and AtCg00070 and AtCg00080 and AtCg00220 and AtCg00270 and AtCg00300 and AtCg00550 and AtCg00560 and AtCg00570 and AtCg00580 and AtCg00690 and AtCg00700

1322. photosystem II, EC 1.10.3.9
   2 H2O, water [chloroplast] + 4 H+, proton [chloroplast] + 4 Photon [chloroplast] + 2 Plastoquinone-9 [chloroplast] + 0.00847227 prot_G00024 [chloroplast] + 0.00585607 prot_G00137 [chloroplast] + 0.00852701 prot_G00232 [chloroplast] + 0.0043989 prot_G00284 [chloroplast] + 0.00411388 prot_G00503 [chloroplast] + 0.00354605 prot_G00579 [chloroplast] + 0.00334461 prot_G00816 [chloroplast] + 0.00747528 prot_G01199 [chloroplast] + 0.0106338 prot_G01365 [chloroplast] + 0.0162694 prot_G01576 [chloroplast] + 0.0118793 prot_G01589 [chloroplast] + 0.0033811 prot_G01664 [chloroplast] + 0.0266649 prot_G01698 [chloroplast] + 0.0144323 prot_P56761 [chloroplast] + 0.00342562 prot_P56779 [chloroplast] + 0.00150243 prot_P56781 [chloroplast] + 0.0025454 prot_P56782 [chloroplast] + 0.00239724 prot_P56790 [chloroplast] + 0.00163125 prot_P60129 [chloroplast] + 0.00139477 prot_P61839 [chloroplast] + 0.00161446 prot_P62095 [chloroplast] + 0.00152104 prot_P62100 [chloroplast] + 0.00138054 prot_P62109 [chloroplast] + 0.00172321 prot_P62113 [chloroplast] => O2, oxygen [chloroplast] + 4 H+, proton [thylakoidLumen] + 2 Plastoquinol-9 [chloroplast]
   Genes: ATTanz_1_CG10300 and ATTanz_1_CG10540 and ATTanz_1_CG10730 and ATTanz_1_CG11260 and ATTanz_1_1G15490 and ATTanz_1_1G42390 and ATTanz_1_1G59910 and ATTanz_1_1G70640 and ATTanz_1_2G14190 and ATTanz_1_2G29960 and ATTanz_1_3G30260 and ATTanz_1_4G14150 and ATTanz_1_5G66040 and AtCg00070 and AtCg00080 and AtCg00220 and AtCg00270 and AtCg00300 and AtCg00550 and AtCg00560 and AtCg00570 and AtCg00580 and AtCg00690 and AtCg00700